bin_038 (David-Lee86/min-com-choc): ethanol degradation II
Organism: an organism or community that the file does not name
3 reactions and 5 genes.

- ethanol + NAD+ <=> acetaldehyde + NADH + H+ in the cytosol. Ethanol:NAD+ oxidoreductase, encoded by (bin_038_contig16_280956_281147_+) or (bin_038_contig16_280082_280900_+).
- acetaldehyde + H2O + NAD+ => acetate + NADH + 2 H+ in the cytosol. Acetaldehyde:NAD+ oxidoreductase, encoded by (bin_038_contig2_266841_268361_+) or (bin_038_contig2_337251_338717_+) or (bin_038_contig23_9891_11408_+).
- CoA + acetate + ATP <=> acetyl-CoA + diphosphate + AMP in the cytosol. Acetate:CoA ligase (AMP-forming), no gene assigned.